Pathway: Nucleotide excision repair - Escherichia coli O81 ED1a (commensal)
KEGG pathway ecq03420
Organism: Escherichia coli O81 ED1a (commensal) (Prokaryotes > Bacteria > Enterobacteria > Escherichia)
Genes are placed on KEGG's reference pathway by orthology. The organism may not use every step.
Class: Genetic Information Processing > Replication and repair

Genes
  mfd (ECED1_1257): transcription-repair coupling factor [K03723; EC 5.6.2.4]
  uvrA (ECED1_4783): ATPase and DNA damage recognition protein of nucleotide excision repair excinuclease UvrABC [K03701]
  uvrB (ECED1_0743): excinulease of nucleotide excision repair, DNA damage recognition component [K03702]
  uvrC (ECED1_2178): excinuclease UvrABC, endonuclease subunit [K03703]
  uvrD (ECED1_4498): DNA-dependent ATPase I and helicase II [K03657; EC 5.6.2.4]
  polA (ECED1_4564): fused DNA polymerase I 5'->3' exonuclease; 3'->5' polymerase; 3'->5' exonuclease [K02335; EC 2.7.7.7]
  ligA (ECED1_2855): DNA ligase, NAD(+)-dependent [K01972; EC 6.5.1.2]
  ligB (ECED1_4330): DNA ligase, NAD(+)-dependent [K01972; EC 6.5.1.2]
